Glycerophospholipid metabolism in Gardnerella vaginalis
Subsystem of 2702.149 (emmamglass/Gardnerella_Pangenome), a genome-scale metabolic model of Gardnerella vaginalis. It holds 7 reactions and 6 genes.
The model file names no subsystems; reactions are grouped by the subsystem or pathway that their identifiers have in BiGG, VMH, KEGG or MetaCyc, so a group may be only a fragment of its pathway.
Gene identifiers with a prefix, such as gvg:HMPREF0421_20811, appear to be sequence matches in KEGG and can belong to other species.

1. CTP:phosphatidate cytidyltransferase, EC 2.7.7.41
   CTP + 1,2-diacyl-sn-glycerol 3-phosphate ⇌ PPi + CDP-diacylglycerol  (cytosol)
   Genes: gvg:HMPREF0421_20811

2. CDPdiacylglycerol:sn-glycerol-3-phosphate 3-phosphatidyltransferase, EC 2.7.8.5
   CDP-diacylglycerol + Glycerol-3-phosphate ⇌ CMP + Phosphatidylglycerophosphate + H+  (cytosol)
   Genes: gvg:HMPREF0421_20860 or gvg:HMPREF0421_20870

3. Cdp-Diacylglycerol:Phosphatidylglycerol 3-Phosphatidyltransferase, EC 2.7.8.-
   Phosphatidylglycerol + CDP-diacylglycerol ⇌ Cardiolipin + CMP + H+  (cytosol)
   Genes: gvg:HMPREF0421_20814

4. 1.1.1.8-RXN, EC 1.1.1.94
   NAD + Glycerol-3-phosphate ⇌ NADH + H+ + Glycerone-phosphate  (cytosol)
   Genes: gvh:HMPREF9231_1244

5. Glycerol-3-Phosphate Dehydrogenase (Nad(P)+)-(Nadp), EC 1.1.1.94
   NADP + Glycerol-3-phosphate ⇌ NADPH + H+ + Glycerone-phosphate  (cytosol)
   Genes: gvh:HMPREF9231_1244

6. Phsophatidyl-L-serine carboxy-lyase, EC 4.1.1.65
   ps_BS + H+ ⇌ Phosphatidylethanolamine + CO2  (cytosol)
   Genes: tts:Ththe16_1193

7. 2,3-bis-(O-phytanyl)-sn-glycerol 1-phosphate:acceptor oxidoreductase, EC 1.3.99.34
   (2S)-2,3-bis{[(3R,7R,11R)-3,7,11,15-tetramethylhexadecyl]oxy}propyl phosphate + A ⇌ 2,3-Bis-O-(geranylgeranyl)glycerol 1-phosphate + AH2  (cytosol)

Genes: gvg:HMPREF0421_20860, gvg:HMPREF0421_20870, gvg:HMPREF0421_20814, gvg:HMPREF0421_20811, gvh:HMPREF9231_1244, tts:Ththe16_1193